AGORA2 Escherichia coli 3 2303: Beta-alanine metabolism
Organism: Escherichia coli 3 2303
8 reactions and 15 genes.

reaction | equation | compartment | EC | gene rule | PMID
Aminobutyraldehyde Dehydrogenase | 4-Aminobutanal + H2O + NAD+ => 4-Aminobutanoate + 2 H+ + NADH | cytosol | 1.2.1.-, 1.2.1.19, 1.2.1.3 | (WP_000183980.1 or WP_000153502.1) or EC32303_RS07700 or (EC32303_RS18520 or WP_000799956.1) or EC32303_RS07565 | -
4-Aminobutyraldehyde:nad[c]+ oxidoreductase | 4-Aminobutanal + H2O + NADP+ <=> 4-Aminobutanoate + 2 H+ + NADPH | cytosol | 1.2.1.3 | WP_000153502.1 or WP_000183980.1 | -
Aspartate 1-Decarboxylase | L-aspartate + H+ => beta-alanine + CO2 | cytosol | 4.1.1.11, 4.1.1.15 | 869691.4.2761.peg | -
beta-Alanyl-N(pai)-methyl-L-histidine hydrolase | Anserine + H2O <=> 3-Methylhistidine + beta-alanine | cytosol | - | WP_000444561.1 | -
N-(D-1-carboxyethyl)-beta-alanine:NAD+ oxidoreductase(beta-alanine-forming) | beta-Alanopine + H2O + NAD+ <=> beta-alanine + H+ + NADH + Pyruvate | cytosol | - | EC32303_RS09545 or WP_000624375.1 | -
N-Acetyl-beta-alanine amidohydrolase | H2O + N-Acetyl-beta-alanine <=> Acetate + beta-alanine | cytosol | - | WP_001326623.1 or EC32303_RS21660 or WP_000271153.1 | -
beta-Alanyl-CoA cmmonia-lyase | beta-Alanyl-CoA <=> H+ + Ammonium + acryloyl-CoA(4-) | cytosol | - | EC32303_RS12315 or WP_001230087.1 | -
Beta-Aminopropion Aldehyde:NAD+ Oxidoreductase | beta-Aminopropion aldehyde + H2O + NAD+ => beta-alanine + 2 H+ + NADH | cytosol | - | (WP_000183980.1 or WP_000153502.1) or EC32303_RS07565 | -